Lysine biosynthesis in an organism or community that the file does not name
Subsystem of NT5072 (franciscozorrilla/melanie_screen_GEMs), a genome-scale metabolic model of an organism or community that the file does not name. It holds 3 reactions and 1 gene.
The model file names no subsystems; reactions are grouped by the subsystem or pathway that their identifiers have in BiGG, VMH, KEGG or MetaCyc, so a group may be only a fragment of its pathway.

reaction | equation | compartment | EC | gene rule | PMID
L-2,3,4,5-tetrahydrodipicolinate N2-acetyltransferase | Acetyl-CoA + H2O + 2,3,4,5-Tetrahydrodipicolinate -> CoA + N-Acetyl-L-2-amino-6-oxopimelate | cytosol | 2.3.1.89 | NZ_JVGP01000003_1_10 | -
E N-acetyl-L,L-diaminopimelate aminotransferase | L-Glutamate + N-Acetyl-L-2-amino-6-oxopimelate <-> 2-Oxoglutarate + N6-Acetyl-LL-2,6-diaminoheptanedioate | cytosol | 2.6.1.- | - | -
N-acetyl-L,L-diaminopimelate deacetylase | H2O + N6-Acetyl-LL-2,6-diaminoheptanedioate <-> LL-2,6-Diaminoheptanedioate + Acetate | cytosol | 3.5.1.47 | - | -